AGORA2 Mycobacterium abscessus 3A 0930 R: Fatty acid synthesis (part 2 of 2)
Organism: Mycobacterium abscessus 3A 0930 R
149 reactions and 94 genes.
Reactions are grouped by the subsystem they have in other AGORA2 strains.

91. enoyl-[acyl-carrier-protein] reductase (NADH) (n-C4:0), EC 1.3.1.9
   But-2-enoyl-[acyl-carrier protein] + H+ + NADH -> Butyryl-ACP (n-C4:0ACP) + NAD+  (cytoplasm)
   Genes: HJ98_RS12045

92. 3-oxoacyl-[acyl-carrier-protein] synthase (n-C6:0), EC 2.3.1.41
   Butyryl-ACP (n-C4:0ACP) + H+ + Malonyl-[acyl-carrier protein] -> 3-Oxohexanoyl-[acyl-carrier protein] + acyl carrier protein + CO2  (cytoplasm)
   Genes: (HJ98_RS07710 or HJ98_RS14960 or HJ98_RS19990) and (HJ98_RS15565 or HJ98_RS16325 or HJ98_RS15575 or HJ98_RS02360)

93. 3-oxoacyl-[acyl-carrier-protein] reductase (n-C6:0), EC 1.1.1.100
   3-Oxohexanoyl-[acyl-carrier protein] + H+ + NADPH <-> (R)-3-Hydroxyhexanoyl-[acyl-carrier protein] + NADP+  (cytoplasm)
   Genes: HJ98_RS18695 or HJ98_RS03180 or HJ98_RS15555 or HJ98_RS24085 or HJ98_RS12040 or HJ98_RS19595 or HJ98_RS02015 or HJ98_RS05230 or HJ98_RS19180 or HJ98_RS20920 or HJ98_RS00235 or HJ98_RS08450 or HJ98_RS06150

94. enoyl-[acyl-carrier-protein] reductase (NADPH) (n-C4:0), EC 1.3.1.10
   But-2-enoyl-[acyl-carrier protein] + H+ + NADPH -> Butyryl-ACP (n-C4:0ACP) + NADP+  (cytoplasm)
   Genes: HJ98_RS21515

95. 4mtpent2eACP[c][e]:nad[c]P+ oxidoreductase (A-specific), EC 1.3.1.10
   4-methyl-trans-pent-2-enoyl-ACP + H+ + NADPH -> 4-methyl-pentanoyl-ACP + NADP+  (cytoplasm)
   Genes: HJ98_RS21515

96. 4-methyl-pentanoyl-ACPmalonyl-[acyl-carrier-protein] C-acyltransferase (decarboxylating), EC 2.3.1.41
   4-methyl-pentanoyl-ACP + H+ + Malonyl-[acyl-carrier protein] -> 6-methyl-3-oxo-heptanoyl-ACP + acyl carrier protein + CO2  (cytoplasm)
   Genes: (HJ98_RS02360 or HJ98_RS15575 or HJ98_RS15565 or HJ98_RS16325) and (HJ98_RS14960 or HJ98_RS19990 or HJ98_RS07710)

97. 6-methyl-3-oxo-heptanoyl-ACPNADP+ oxidoreductase, EC 1.1.1.100
   6-methyl-3-oxo-heptanoyl-ACP + H+ + NADPH <-> 6-methyl-3-hydroxy-heptanoyl-ACP + NADP+  (cytoplasm)
   Genes: HJ98_RS06150 or HJ98_RS08450 or HJ98_RS20920 or HJ98_RS00235 or HJ98_RS19180 or HJ98_RS05230 or HJ98_RS02015 or HJ98_RS12040 or HJ98_RS19595 or HJ98_RS24085 or HJ98_RS15555 or HJ98_RS18695 or HJ98_RS03180

98. 4-methyl-trans-pent-2-enoyl-ACPNAD+ oxidoreductase (A-specific), EC 1.3.1.9
   4-methyl-trans-pent-2-enoyl-ACP + H+ + NADH -> 4-methyl-pentanoyl-ACP + NAD+  (cytoplasm)
   Genes: HJ98_RS12045

99. enoyl-[acyl-carrier-protein] reductase (NADH) (n-C6:0), EC 1.3.1.9
   H+ + NADH + trans-Hex-2-enoyl-[acyl-carrier protein] -> Hexanoyl-ACP (n-C6:0ACP) + NAD+  (cytoplasm)
   Genes: HJ98_RS12045

100. 3-oxoacyl-[acyl-carrier-protein] synthase (n-C8:0), EC 2.3.1.41
   H+ + Hexanoyl-ACP (n-C6:0ACP) + Malonyl-[acyl-carrier protein] -> 3-Oxooctanoyl-[acyl-carrier protein] + acyl carrier protein + CO2  (cytoplasm)
   Genes: (HJ98_RS14960 or HJ98_RS19990 or HJ98_RS07710) and (HJ98_RS15575 or HJ98_RS02360 or HJ98_RS15565 or HJ98_RS16325)

101. 3-oxoacyl-[acyl-carrier-protein] reductase (n-C8:0), EC 1.1.1.100
   3-Oxooctanoyl-[acyl-carrier protein] + H+ + NADPH <-> (R)-3-Hydroxyoctanoyl-[acyl-carrier protein] + NADP+  (cytoplasm)
   Genes: HJ98_RS00235 or HJ98_RS20920 or HJ98_RS08450 or HJ98_RS06150 or HJ98_RS05230 or HJ98_RS02015 or HJ98_RS19180 or HJ98_RS24085 or HJ98_RS19595 or HJ98_RS12040 or HJ98_RS18695 or HJ98_RS03180 or HJ98_RS15555

102. enoyl-[acyl-carrier-protein] reductase (NADPH) (n-C6:0), EC 1.3.1.10
   H+ + NADPH + trans-Hex-2-enoyl-[acyl-carrier protein] -> Hexanoyl-ACP (n-C6:0ACP) + NADP+  (cytoplasm)
   Genes: HJ98_RS21515

103. 6mthept2eACP[c][e]:nad[c]P+ oxidoreductase (A-specific), EC 1.3.1.10
   6-methyl-trans-hept-2-enoyl-ACP + H+ + NADPH -> 6-methyl-heptanoyl-ACP + NADP+  (cytoplasm)
   Genes: HJ98_RS21515

104. 6-methyl-heptanoyl-ACPmalonyl-[acyl-carrier-protein] C-acyltransferase (decarboxylating), EC 2.3.1.41
   6-methyl-heptanoyl-ACP + H+ + Malonyl-[acyl-carrier protein] -> 8-methyl-3-oxo-nonanoyl-ACP + acyl carrier protein + CO2  (cytoplasm)
   Genes: (HJ98_RS15575 or HJ98_RS02360 or HJ98_RS15565 or HJ98_RS16325) and (HJ98_RS19990 or HJ98_RS14960 or HJ98_RS07710)

105. 8-methyl-3-oxo-nonanoyl-ACPNADP+ oxidoreductase, EC 1.1.1.100
   8-methyl-3-oxo-nonanoyl-ACP + H+ + NADPH <-> 8-methyl-3-hydroxy-nonanoyl-ACP + NADP+  (cytoplasm)
   Genes: HJ98_RS19595 or HJ98_RS12040 or HJ98_RS24085 or HJ98_RS15555 or HJ98_RS18695 or HJ98_RS03180 or HJ98_RS06150 or HJ98_RS08450 or HJ98_RS00235 or HJ98_RS20920 or HJ98_RS19180 or HJ98_RS05230 or HJ98_RS02015

106. 6-methyl-trans-hept-2-enoyl-ACPNAD+ oxidoreductase (A-specific), EC 1.3.1.9
   6-methyl-trans-hept-2-enoyl-ACP + H+ + NADH -> 6-methyl-heptanoyl-ACP + NAD+  (cytoplasm)
   Genes: HJ98_RS12045

107. enoyl-[acyl-carrier-protein] reductase (NADH) (n-C8:0), EC 1.3.1.9
   H+ + NADH + trans-Oct-2-enoyl-[acyl-carrier protein] -> NAD+ + Octanoyl-ACP (n-C8:0ACP)  (cytoplasm)
   Genes: HJ98_RS12045

108. 3-oxoacyl-[acyl-carrier-protein] synthase (n-C10:0), EC 2.3.1.41
   H+ + Malonyl-[acyl-carrier protein] + Octanoyl-ACP (n-C8:0ACP) -> 3-Oxodecanoyl-[acyl-carrier protein] + acyl carrier protein + CO2  (cytoplasm)
   Genes: (HJ98_RS07710 or HJ98_RS14960 or HJ98_RS19990) and (HJ98_RS15565 or HJ98_RS16325 or HJ98_RS15575 or HJ98_RS02360)

109. 3-oxoacyl-[acyl-carrier-protein] reductase (n-C10:0), EC 1.1.1.100
   3-Oxodecanoyl-[acyl-carrier protein] + H+ + NADPH <-> (R)-3-Hydroxydecanoyl-[acyl-carrier protein] + NADP+  (cytoplasm)
   Genes: HJ98_RS06150 or HJ98_RS08450 or HJ98_RS00235 or HJ98_RS20920 or HJ98_RS19180 or HJ98_RS05230 or HJ98_RS02015 or HJ98_RS19595 or HJ98_RS12040 or HJ98_RS24085 or HJ98_RS15555 or HJ98_RS03180 or HJ98_RS18695

110. enoyl-[acyl-carrier-protein] reductase (NADPH) (n-C8:0), EC 1.3.1.10
   H+ + NADPH + trans-Oct-2-enoyl-[acyl-carrier protein] -> NADP+ + Octanoyl-ACP (n-C8:0ACP)  (cytoplasm)
   Genes: HJ98_RS21515

111. 8mtnon2eACP[c][e]:nad[c]P+ oxidoreductase (A-specific), EC 1.3.1.10
   8-methyl-trans-non-2-enoyl-ACP + H+ + NADPH -> 8-methyl-nonanoyl-ACP + NADP+  (cytoplasm)
   Genes: HJ98_RS21515

112. 8-methyl-nonanoyl-ACPmalonyl-[acyl-carrier-protein] C-acyltransferase (decarboxylating), EC 2.3.1.41
   8-methyl-nonanoyl-ACP + H+ + Malonyl-[acyl-carrier protein] -> 10-methyl-3-oxo-undecanoyl-ACP + acyl carrier protein + CO2  (cytoplasm)
   Genes: (HJ98_RS07710 or HJ98_RS14960 or HJ98_RS19990) and (HJ98_RS16325 or HJ98_RS15565 or HJ98_RS02360 or HJ98_RS15575)

113. 10-methyl-3-oxo-undecanoyl-ACPNADP+ oxidoreductase, EC 1.1.1.100
   10-methyl-3-oxo-undecanoyl-ACP + H+ + NADPH <-> 10-methyl-3-hydroxy-undecanoyl-ACP + NADP+  (cytoplasm)
   Genes: HJ98_RS05230 or HJ98_RS02015 or HJ98_RS19180 or HJ98_RS20920 or HJ98_RS00235 or HJ98_RS06150 or HJ98_RS08450 or HJ98_RS18695 or HJ98_RS03180 or HJ98_RS15555 or HJ98_RS24085 or HJ98_RS12040 or HJ98_RS19595

114. 8-methyl-trans-non-2-enoyl-ACPNAD+ oxidoreductase (A-specific), EC 1.3.1.9
   8-methyl-trans-non-2-enoyl-ACP + H+ + NADH -> 8-methyl-nonanoyl-ACP + NAD+  (cytoplasm)
   Genes: HJ98_RS12045

115. 3-hydroxyacyl-CoA dehydratase (3-hydroxyisobutyryl-CoA), EC 4.2.1.17
   2-Methylprop-2-enoyl-CoA + H2O -> (S)-3-Hydroxyisobutyryl-CoA  (cytoplasm)
   Genes: HJ98_RS19765 or HJ98_RS06075 or HJ98_RS21160 or HJ98_RS21150 or HJ98_RS18255 or HJ98_RS06085 or HJ98_RS11970 or HJ98_RS03235 or HJ98_RS04540 or HJ98_RS02455 or HJ98_RS24345 or HJ98_RS02545 or HJ98_RS09190 or HJ98_RS08670 or HJ98_RS21490 or HJ98_RS15440 or HJ98_RS20885 or HJ98_RS13465 or HJ98_RS09960 or HJ98_RS21480 or HJ98_RS08830 or HJ98_RS20790

116. 2-Methylprop-2-enoyl-CoA (2-Methylbut-2-enoyl-CoA), EC 4.2.1.17
   2-methylcrotonoyl-CoA(4-) + H2O <-> (2S,3S)-3-hydroxy-2-methylbutanoyl-CoA(4-)  (cytoplasm)
   Genes: HJ98_RS21490 or HJ98_RS08670 or HJ98_RS20790 or HJ98_RS08830 or HJ98_RS21480 or HJ98_RS09960 or HJ98_RS13465 or HJ98_RS20885 or HJ98_RS15440 or HJ98_RS06085 or HJ98_RS18255 or HJ98_RS21150 or HJ98_RS21160 or HJ98_RS06075 or HJ98_RS24345 or HJ98_RS02545 or HJ98_RS09190 or HJ98_RS02455 or HJ98_RS04540 or HJ98_RS03235 or HJ98_RS11970 or HJ98_RS21410

117. 3-hydroxyacyl-CoA dehydrogenase (2-Methylacetoacetyl-CoA), EC 1.1.1.35
   (2S,3S)-3-hydroxy-2-methylbutanoyl-CoA(4-) + NAD+ <-> 2-methylacetoacetyl-CoA(4-) + H+ + NADH  (cytoplasm)
   Genes: HJ98_RS21410 and (HJ98_RS04890 or HJ98_RS21840 or HJ98_RS21850 or HJ98_RS21410)

118. Fatty-Acid- Coenzyme A Ligase (Tetradecanoate), EC 6.2.1.3
   ATP + CoA + tetradecanoate (n-C14:0) -> AMP + Diphosphate + Tetradecanoyl-CoA (n-C14:0CoA)  (cytoplasm)
   Genes: HJ98_RS04545 or HJ98_RS02550 or HJ98_RS07625 or HJ98_RS27190 or HJ98_RS19995 or HJ98_RS22330 or HJ98_RS19000 or HJ98_RS21005 or HJ98_RS22650 or HJ98_RS03485 or HJ98_RS15420 or HJ98_RS19005 or HJ98_RS14200 or HJ98_RS16385 or HJ98_RS10835 or HJ98_RS02595 or HJ98_RS13125 or HJ98_RS19055 or HJ98_RS10840 or HJ98_RS02270 or HJ98_RS07450 or HJ98_RS18275 or HJ98_RS03125 or HJ98_RS15345 or HJ98_RS16120 or HJ98_RS00195 or HJ98_RS08135 or HJ98_RS16785 or HJ98_RS27445 or HJ98_RS04560 or HJ98_RS04870 or HJ98_RS12765 or HJ98_RS07685 or HJ98_RS08745 or HJ98_RS03555 or HJ98_RS12970 or HJ98_RS08410 or HJ98_RS03655 or HJ98_RS19825 or HJ98_RS15820

119. C160 Fatty Acid Activation, EC 6.2.1.3
   ATP + CoA + Hexadecanoate (n-C16:0) -> AMP + Palmitoyl-CoA (n-C16:0CoA) + Diphosphate  (cytoplasm)
   Genes: HJ98_RS19000 or HJ98_RS22330 or HJ98_RS19995 or HJ98_RS03485 or HJ98_RS22650 or HJ98_RS21005 or HJ98_RS27190 or HJ98_RS07625 or HJ98_RS02550 or HJ98_RS04545 or HJ98_RS19055 or HJ98_RS13125 or HJ98_RS02270 or HJ98_RS10840 or HJ98_RS14200 or HJ98_RS15420 or HJ98_RS19005 or HJ98_RS02595 or HJ98_RS10835 or HJ98_RS16385 or HJ98_RS00195 or HJ98_RS08135 or HJ98_RS16120 or HJ98_RS04560 or HJ98_RS27445 or HJ98_RS04870 or HJ98_RS16785 or HJ98_RS18275 or HJ98_RS07450 or HJ98_RS15345 or HJ98_RS03125 or HJ98_RS08410 or HJ98_RS15820 or HJ98_RS03655 or HJ98_RS19825 or HJ98_RS12765 or HJ98_RS12970 or HJ98_RS03555 or HJ98_RS07685 or HJ98_RS08745

120. Fatty-Acid- Coenzyme A Ligase (Hexadecenoate)
   ATP + CoA + Hexadecenoate (n-C16:1) <-> AMP + Hexadecenoyl-CoA (n-C16:1CoA) + Diphosphate  (cytoplasm)
   Genes: HJ98_RS02595 or HJ98_RS10835 or HJ98_RS16385 or HJ98_RS14200 or HJ98_RS15420 or HJ98_RS19005 or HJ98_RS02270 or HJ98_RS10840 or HJ98_RS19055 or HJ98_RS13125 or HJ98_RS27190 or HJ98_RS07625 or HJ98_RS02550 or HJ98_RS04545 or HJ98_RS22650 or HJ98_RS03485 or HJ98_RS21005 or HJ98_RS19000 or HJ98_RS22330 or HJ98_RS19995 or HJ98_RS12970 or HJ98_RS03555 or HJ98_RS08745 or HJ98_RS07685 or HJ98_RS12765 or HJ98_RS15820 or HJ98_RS19825 or HJ98_RS03655 or HJ98_RS08410 or HJ98_RS15345 or HJ98_RS03125 or HJ98_RS18275 or HJ98_RS07450 or HJ98_RS27445 or HJ98_RS04870 or HJ98_RS04560 or HJ98_RS16785 or HJ98_RS00195 or HJ98_RS08135 or HJ98_RS16120

121. C180 Fatty Acid Activation, EC 6.2.1.3
   ATP + CoA + octadecanoate (n-C18:0) -> AMP + Diphosphate + Stearoyl-CoA (n-C18:0CoA)  (cytoplasm)
   Genes: HJ98_RS27190 or HJ98_RS07625 or HJ98_RS04545 or HJ98_RS02550 or HJ98_RS03485 or HJ98_RS22650 or HJ98_RS21005 or HJ98_RS19000 or HJ98_RS22330 or HJ98_RS19995 or HJ98_RS02595 or HJ98_RS10835 or HJ98_RS16385 or HJ98_RS14200 or HJ98_RS15420 or HJ98_RS19005 or HJ98_RS02270 or HJ98_RS10840 or HJ98_RS19055 or HJ98_RS13125 or HJ98_RS15345 or HJ98_RS03125 or HJ98_RS18275 or HJ98_RS07450 or HJ98_RS27445 or HJ98_RS04560 or HJ98_RS04870 or HJ98_RS16785 or HJ98_RS08135 or HJ98_RS00195 or HJ98_RS16120 or HJ98_RS12970 or HJ98_RS03555 or HJ98_RS07685 or HJ98_RS08745 or HJ98_RS12765 or HJ98_RS15820 or HJ98_RS03655 or HJ98_RS19825 or HJ98_RS08410

122. C181 Fatty Acid Activation, EC 6.2.1.3
   ATP + CoA + octadecenoate (n-C18:1) -> AMP + Octadecenoyl-CoA (n-C18:1CoA) + Diphosphate  (cytoplasm)
   Genes: HJ98_RS02595 or HJ98_RS16385 or HJ98_RS10835 or HJ98_RS15420 or HJ98_RS19005 or HJ98_RS14200 or HJ98_RS02270 or HJ98_RS10840 or HJ98_RS13125 or HJ98_RS19055 or HJ98_RS07625 or HJ98_RS27190 or HJ98_RS04545 or HJ98_RS02550 or HJ98_RS03485 or HJ98_RS22650 or HJ98_RS21005 or HJ98_RS22330 or HJ98_RS19000 or HJ98_RS19995 or HJ98_RS12970 or HJ98_RS08745 or HJ98_RS07685 or HJ98_RS03555 or HJ98_RS12765 or HJ98_RS19825 or HJ98_RS03655 or HJ98_RS15820 or HJ98_RS08410 or HJ98_RS15345 or HJ98_RS03125 or HJ98_RS18275 or HJ98_RS07450 or HJ98_RS04560 or HJ98_RS27445 or HJ98_RS04870 or HJ98_RS16785 or HJ98_RS08135 or HJ98_RS00195 or HJ98_RS16120

123. fatty-acid--CoA ligase (ANTEISO15), EC 6.2.1.3
   ATP + CoA + Fatty acid (Anteiso-C15:0) <-> fa4coa,Anteiso-C15:0 CoA Anteisopentadecanoyl-CoA + AMP + Diphosphate  (cytoplasm)
   Genes: HJ98_RS03125 or HJ98_RS15345 or HJ98_RS07450 or HJ98_RS18275 or HJ98_RS16785 or HJ98_RS04560 or HJ98_RS27445 or HJ98_RS04870 or HJ98_RS16120 or HJ98_RS00195 or HJ98_RS08135 or HJ98_RS03555 or HJ98_RS08745 or HJ98_RS07685 or HJ98_RS12970 or HJ98_RS12765 or HJ98_RS15820 or HJ98_RS19825 or HJ98_RS03655 or HJ98_RS08410 or HJ98_RS02550 or HJ98_RS04545 or HJ98_RS27190 or HJ98_RS07625 or HJ98_RS21005 or HJ98_RS03485 or HJ98_RS22650 or HJ98_RS19995 or HJ98_RS19000 or HJ98_RS22330 or HJ98_RS10835 or HJ98_RS16385 or HJ98_RS02595 or HJ98_RS14200 or HJ98_RS19005 or HJ98_RS15420 or HJ98_RS10840 or HJ98_RS02270 or HJ98_RS19055 or HJ98_RS13125

124. fatty-acid--CoA ligase (ANTEISO17), EC 6.2.1.3
   ATP + CoA + Fatty acid (Anteiso-C17:0) <-> fa12coa,Anteiso-C17:0 CoA Anteisoheptadecanoyl-CoA + AMP + Diphosphate  (cytoplasm)
   Genes: HJ98_RS18275 or HJ98_RS07450 or HJ98_RS15345 or HJ98_RS03125 or HJ98_RS00195 or HJ98_RS08135 or HJ98_RS16120 or HJ98_RS04870 or HJ98_RS27445 or HJ98_RS04560 or HJ98_RS16785 or HJ98_RS12765 or HJ98_RS12970 or HJ98_RS03555 or HJ98_RS07685 or HJ98_RS08745 or HJ98_RS08410 or HJ98_RS15820 or HJ98_RS03655 or HJ98_RS19825 or HJ98_RS27190 or HJ98_RS07625 or HJ98_RS04545 or HJ98_RS02550 or HJ98_RS19000 or HJ98_RS22330 or HJ98_RS19995 or HJ98_RS22650 or HJ98_RS03485 or HJ98_RS21005 or HJ98_RS14200 or HJ98_RS15420 or HJ98_RS19005 or HJ98_RS02595 or HJ98_RS10835 or HJ98_RS16385 or HJ98_RS19055 or HJ98_RS13125 or HJ98_RS02270 or HJ98_RS10840

125. fatty-acid--CoA ligase (ISO14), EC 6.2.1.3
   ATP + CoA + Fatty acid (Iso-C14:0) <-> AMP + fa1coa,Iso-C14:0 CoA Isotetradecanoyl-CoA + Diphosphate  (cytoplasm)
   Genes: HJ98_RS02550 or HJ98_RS04545 or HJ98_RS07625 or HJ98_RS27190 or HJ98_RS21005 or HJ98_RS22650 or HJ98_RS03485 or HJ98_RS19995 or HJ98_RS22330 or HJ98_RS19000 or HJ98_RS16385 or HJ98_RS10835 or HJ98_RS02595 or HJ98_RS15420 or HJ98_RS19005 or HJ98_RS14200 or HJ98_RS10840 or HJ98_RS02270 or HJ98_RS13125 or HJ98_RS19055 or HJ98_RS03125 or HJ98_RS15345 or HJ98_RS07450 or HJ98_RS18275 or HJ98_RS16785 or HJ98_RS27445 or HJ98_RS04560 or HJ98_RS04870 or HJ98_RS16120 or HJ98_RS08135 or HJ98_RS00195 or HJ98_RS07685 or HJ98_RS08745 or HJ98_RS03555 or HJ98_RS12970 or HJ98_RS12765 or HJ98_RS19825 or HJ98_RS03655 or HJ98_RS15820 or HJ98_RS08410

126. fatty-acid--CoA ligase (ISO15), EC 6.2.1.3
   ATP + CoA + Fatty acid (Iso-C15:0) <-> AMP + fa3coa,Iso-C15:0 CoA Isopentadecanoyl-CoA + Diphosphate  (cytoplasm)
   Genes: HJ98_RS19995 or HJ98_RS22330 or HJ98_RS19000 or HJ98_RS21005 or HJ98_RS03485 or HJ98_RS22650 or HJ98_RS04545 or HJ98_RS02550 or HJ98_RS07625 or HJ98_RS27190 or HJ98_RS13125 or HJ98_RS19055 or HJ98_RS10840 or HJ98_RS02270 or HJ98_RS15420 or HJ98_RS19005 or HJ98_RS14200 or HJ98_RS16385 or HJ98_RS10835 or HJ98_RS02595 or HJ98_RS16120 or HJ98_RS00195 or HJ98_RS08135 or HJ98_RS16785 or HJ98_RS04560 or HJ98_RS27445 or HJ98_RS04870 or HJ98_RS07450 or HJ98_RS18275 or HJ98_RS03125 or HJ98_RS15345 or HJ98_RS08410 or HJ98_RS03655 or HJ98_RS19825 or HJ98_RS15820 or HJ98_RS12765 or HJ98_RS08745 or HJ98_RS07685 or HJ98_RS03555 or HJ98_RS12970

127. fatty-acid--CoA ligase (ISO16), EC 6.2.1.3
   ATP + CoA + Fatty acid (iso-C16:0) <-> AMP + fa6coa,Iso-C16:0 CoA Isohexadecanoyl-CoA + Diphosphate  (cytoplasm)
   Genes: HJ98_RS04545 or HJ98_RS02550 or HJ98_RS07625 or HJ98_RS27190 or HJ98_RS21005 or HJ98_RS03485 or HJ98_RS22650 or HJ98_RS19995 or HJ98_RS22330 or HJ98_RS19000 or HJ98_RS16385 or HJ98_RS10835 or HJ98_RS02595 or HJ98_RS19005 or HJ98_RS15420 or HJ98_RS14200 or HJ98_RS10840 or HJ98_RS02270 or HJ98_RS13125 or HJ98_RS19055 or HJ98_RS03125 or HJ98_RS15345 or HJ98_RS07450 or HJ98_RS18275 or HJ98_RS16785 or HJ98_RS27445 or HJ98_RS04560 or HJ98_RS04870 or HJ98_RS16120 or HJ98_RS00195 or HJ98_RS08135 or HJ98_RS08745 or HJ98_RS07685 or HJ98_RS03555 or HJ98_RS12970 or HJ98_RS12765 or HJ98_RS03655 or HJ98_RS19825 or HJ98_RS15820 or HJ98_RS08410

128. fatty-acid--CoA ligase (ISO17), EC 6.2.1.3
   ATP + CoA + Fatty acid (Iso-C17:0) <-> AMP + fa11coa, Iso-C17:0 CoA Isoheptadecanoyl-CoA + Diphosphate  (cytoplasm)
   Genes: HJ98_RS19825 or HJ98_RS03655 or HJ98_RS15820 or HJ98_RS08410 or HJ98_RS08745 or HJ98_RS07685 or HJ98_RS03555 or HJ98_RS12970 or HJ98_RS12765 or HJ98_RS16785 or HJ98_RS04560 or HJ98_RS27445 or HJ98_RS04870 or HJ98_RS16120 or HJ98_RS00195 or HJ98_RS08135 or HJ98_RS03125 or HJ98_RS15345 or HJ98_RS07450 or HJ98_RS18275 or HJ98_RS10840 or HJ98_RS02270 or HJ98_RS13125 or HJ98_RS19055 or HJ98_RS16385 or HJ98_RS10835 or HJ98_RS02595 or HJ98_RS15420 or HJ98_RS19005 or HJ98_RS14200 or HJ98_RS21005 or HJ98_RS22650 or HJ98_RS03485 or HJ98_RS19995 or HJ98_RS22330 or HJ98_RS19000 or HJ98_RS02550 or HJ98_RS04545 or HJ98_RS07625 or HJ98_RS27190

129. 3-hydroxyacyl-CoA dehydrogenase (acetoacetyl-CoA), EC 1.1.1.35
   Acetoacetyl-CoA + H+ + NADH <-> (S)-3-hydroxybutanoyl-CoA(4-) + NAD+  (cytoplasm)
   Genes: HJ98_RS21410 and (HJ98_RS04890 or HJ98_RS21840 or HJ98_RS21850 or HJ98_RS21410)

130. 3-hydroxyacyl-CoA dehydratase (3-hydroxybutanoyl-CoA), EC 4.2.1.17
   (S)-3-hydroxybutanoyl-CoA(4-) <-> crotonoyl-CoA(4-) + H2O  (cytoplasm)
   Genes: HJ98_RS09960 or HJ98_RS13465 or HJ98_RS20885 or HJ98_RS15440 or HJ98_RS20790 or HJ98_RS21480 or HJ98_RS08830 or HJ98_RS08670 or HJ98_RS21490 or HJ98_RS04540 or HJ98_RS03235 or HJ98_RS11970 or HJ98_RS24345 or HJ98_RS02545 or HJ98_RS09190 or HJ98_RS02455 or HJ98_RS21150 or HJ98_RS21160 or HJ98_RS06075 or HJ98_RS06085 or HJ98_RS18255

131. 3-hydroxyacyl-CoA dehydrogenase (3-oxohexanoyl-CoA), EC 1.1.1.35
   3-Oxohexanoyl-CoA + H+ + NADH <-> (S)-3-Hydroxyhexanoyl-CoA + NAD+  (cytoplasm)
   Genes: (HJ98_RS21840 or HJ98_RS04890 or HJ98_RS21410 or HJ98_RS21850) and HJ98_RS21410

132. 3-hydroxyacyl-CoA dehydrogenase (3-oxooctanoyl-CoA), EC 1.1.1.35
   3-Oxooctanoyl-CoA + H+ + NADH <-> (S)-3-Hydroxyoctanoyl-CoA + NAD+  (cytoplasm)
   Genes: HJ98_RS21410 and (HJ98_RS21840 or HJ98_RS04890 or HJ98_RS21410 or HJ98_RS21850)

133. 3-hydroxyacyl-CoA dehydratase (3-hydroxyoctanoyl-CoA), EC 4.2.1.17
   (S)-3-Hydroxyoctanoyl-CoA <-> H2O + trans-Oct-2-enoyl-CoA  (cytoplasm)
   Genes: HJ98_RS11970 or HJ98_RS03235 or HJ98_RS04540 or HJ98_RS02455 or HJ98_RS24345 or HJ98_RS02545 or HJ98_RS09190 or HJ98_RS21160 or HJ98_RS06075 or HJ98_RS21150 or HJ98_RS18255 or HJ98_RS06085 or HJ98_RS15440 or HJ98_RS09960 or HJ98_RS13465 or HJ98_RS20885 or HJ98_RS21480 or HJ98_RS08830 or HJ98_RS20790 or HJ98_RS08670 or HJ98_RS21490

134. acyl-CoA dehydrogenase (octanoyl-CoA), reversed, EC 1.3.8.7, 1.3.8.8
   H+ + NADH + trans-Oct-2-enoyl-CoA -> NAD+ + Octanoyl-CoA (n-C8:0CoA)  (cytoplasm)
   Genes: HJ98_RS10910 or HJ98_RS22660 or HJ98_RS13810 or HJ98_RS03675 or HJ98_RS07690 or HJ98_RS08155

135. 3-hydroxyacyl-CoA dehydrogenase (3-oxodecanoyl-CoA), EC 1.1.1.35
   3-Oxodecanoyl-CoA + H+ + NADH <-> (S)-3-Hydroxydecanoyl-CoA + NAD+  (cytoplasm)
   Genes: (HJ98_RS21840 or HJ98_RS04890 or HJ98_RS21410 or HJ98_RS21850) and HJ98_RS21410

136. 3-hydroxyacyl-CoA dehydratase (3-hydroxydecanoyl-CoA), EC 4.2.1.17
   (S)-3-Hydroxydecanoyl-CoA <-> trans-Dec-2-enoyl-CoA + H2O  (cytoplasm)
   Genes: HJ98_RS21490 or HJ98_RS08670 or HJ98_RS21480 or HJ98_RS08830 or HJ98_RS20790 or HJ98_RS15440 or HJ98_RS09960 or HJ98_RS20885 or HJ98_RS13465 or HJ98_RS18255 or HJ98_RS06085 or HJ98_RS21160 or HJ98_RS06075 or HJ98_RS21150 or HJ98_RS02455 or HJ98_RS02545 or HJ98_RS09190 or HJ98_RS24345 or HJ98_RS11970 or HJ98_RS03235 or HJ98_RS04540

137. acyl-CoA dehydrogenase (decanoyl-CoA), reversed, EC 1.3.8.7, 1.3.8.8
   trans-Dec-2-enoyl-CoA + H+ + NADH -> Decanoyl-CoA (n-C10:0CoA) + NAD+  (cytoplasm)
   Genes: HJ98_RS10910 or HJ98_RS22660 or HJ98_RS03675 or HJ98_RS13810 or HJ98_RS07690 or HJ98_RS08155

138. 3-hydroxyacyl-CoA dehydrogenase (3-oxododecanoyl-CoA), EC 1.1.1.35
   3-Oxododecanoyl-CoA + H+ + NADH <-> (S)-3-Hydroxydodecanoyl-CoA + NAD+  (cytoplasm)
   Genes: HJ98_RS21410 and (HJ98_RS21850 or HJ98_RS21410 or HJ98_RS04890 or HJ98_RS21840)

139. 3-hydroxyacyl-CoA dehydratase (3-hydroxydodecanoyl-CoA), EC 4.2.1.17
   (S)-3-Hydroxydodecanoyl-CoA <-> trans-Dodec-2-enoyl-CoA + H2O  (cytoplasm)
   Genes: HJ98_RS06075 or HJ98_RS21160 or HJ98_RS21150 or HJ98_RS18255 or HJ98_RS06085 or HJ98_RS11970 or HJ98_RS04540 or HJ98_RS03235 or HJ98_RS02455 or HJ98_RS02545 or HJ98_RS24345 or HJ98_RS09190 or HJ98_RS08670 or HJ98_RS21490 or HJ98_RS15440 or HJ98_RS13465 or HJ98_RS20885 or HJ98_RS09960 or HJ98_RS21480 or HJ98_RS08830 or HJ98_RS20790

140. acyl-CoA dehydrogenase (dodecanoyl-CoA), reversed, EC 1.3.8.7, 1.3.8.8
   trans-Dodec-2-enoyl-CoA + H+ + NADH -> Dodecanoyl-CoA (n-C12:0CoA) + NAD+  (cytoplasm)
   Genes: HJ98_RS08155 or HJ98_RS07690 or HJ98_RS03675 or HJ98_RS13810 or HJ98_RS10910 or HJ98_RS22660

141. 3-hydroxyacyl-CoA dehydrogenase (3-oxotetradecanoyl-CoA), EC 1.1.1.35
   3-Oxotetradecanoyl-CoA + H+ + NADH <-> (S)-3-Hydroxytetradecanoyl-CoA + NAD+  (cytoplasm)
   Genes: (HJ98_RS21840 or HJ98_RS04890 or HJ98_RS21410 or HJ98_RS21850) and HJ98_RS21410

142. 3-hydroxyacyl-CoA dehydratase (3-hydroxytetradecanoyl-CoA), EC 4.2.1.17
   (S)-3-Hydroxytetradecanoyl-CoA <-> H2O + trans-Tetradec-2-enoyl-CoA  (cytoplasm)
   Genes: HJ98_RS08670 or HJ98_RS21490 or HJ98_RS15440 or HJ98_RS09960 or HJ98_RS20885 or HJ98_RS13465 or HJ98_RS21480 or HJ98_RS08830 or HJ98_RS20790 or HJ98_RS21160 or HJ98_RS06075 or HJ98_RS21150 or HJ98_RS18255 or HJ98_RS06085 or HJ98_RS11970 or HJ98_RS03235 or HJ98_RS04540 or HJ98_RS02455 or HJ98_RS24345 or HJ98_RS02545 or HJ98_RS09190

143. acyl-CoA dehydrogenase (tetradecanoyl-CoA), reversed, EC 1.3.8.7, 1.3.8.8
   H+ + NADH + trans-Tetradec-2-enoyl-CoA -> NAD+ + Tetradecanoyl-CoA (n-C14:0CoA)  (cytoplasm)
   Genes: HJ98_RS10910 or HJ98_RS22660 or HJ98_RS08155 or HJ98_RS07690 or HJ98_RS03675 or HJ98_RS13810

144. 3-hydroxyacyl-CoA dehydrogenase (3-oxohexadecanoyl-CoA), EC 1.1.1.35
   3-oxopalmitoyl-CoA(4-) + H+ + NADH <-> (S)-3-Hydroxyhexadecanoyl-CoA + NAD+  (cytoplasm)
   Genes: (HJ98_RS21850 or HJ98_RS21410 or HJ98_RS04890 or HJ98_RS21840) and HJ98_RS21410

145. 3-hydroxyacyl-CoA dehydratase (3-hydroxyhexadecanoyl-CoA), EC 4.2.1.17
   (S)-3-Hydroxyhexadecanoyl-CoA <-> H2O + trans-Hexadec-2-enoyl-CoA  (cytoplasm)
   Genes: HJ98_RS04540 or HJ98_RS03235 or HJ98_RS11970 or HJ98_RS24345 or HJ98_RS02545 or HJ98_RS09190 or HJ98_RS02455 or HJ98_RS21150 or HJ98_RS21160 or HJ98_RS06075 or HJ98_RS06085 or HJ98_RS18255 or HJ98_RS09960 or HJ98_RS13465 or HJ98_RS20885 or HJ98_RS15440 or HJ98_RS20790 or HJ98_RS21480 or HJ98_RS08830 or HJ98_RS08670 or HJ98_RS21490

146. acyl-CoA dehydrogenase (hexadecanoyl-CoA), irreversible, EC 1.3.8.7, 1.3.8.8
   H+ + trans-Hexadec-2-enoyl-CoA + NADH -> NAD+ + Palmitoyl-CoA (n-C16:0CoA)  (cytoplasm)
   Genes: HJ98_RS22660 or HJ98_RS10910 or HJ98_RS13810 or HJ98_RS03675 or HJ98_RS08155 or HJ98_RS07690

147. 3-hydroxyadipyl-CoA dehydrogenase (NADH), EC 1.1.1.35
   (3S)-3-Hydroxyadipyl-CoA + NAD+ -> H+ + NADH + 3-Oxoadipyl-CoA  (cytoplasm)
   Genes: HJ98_RS21410 and (HJ98_RS04890 or HJ98_RS21840 or HJ98_RS21850 or HJ98_RS21410)

148. beta-ketoacyl-ACP synthase, EC 2.3.1.41
   Acetyl-ACP + H+ + Malonyl-[acyl-carrier protein] -> acyl carrier protein + Acetoacetyl-ACP + CO2  (cytoplasm)
   Genes: (HJ98_RS15565 or HJ98_RS16325 or HJ98_RS15575 or HJ98_RS02360) and (HJ98_RS19990 or HJ98_RS14960 or HJ98_RS07710)

149. 3-oxoacyl-[acyl-carrier-protein] reductase (n-C4:0), EC 1.1.1.100
   Acetoacetyl-ACP + H+ + NADPH <-> (3R)-3-Hydroxyacyl-[acyl-carrier protein] + NADP+  (cytoplasm)
   Genes: HJ98_RS08450 or HJ98_RS06150 or HJ98_RS00235 or HJ98_RS20920 or HJ98_RS19180 or HJ98_RS05230 or HJ98_RS02015 or HJ98_RS19595 or HJ98_RS12040 or HJ98_RS24085 or HJ98_RS15555 or HJ98_RS18695 or HJ98_RS03180